AGORA2 Pseudomonas putida GB 1: Glycerophospholipid metabolism (part 2 of 2)
Organism: Pseudomonas putida GB 1
181 reactions and 25 genes.
Reactions are grouped by the subsystem they have in other AGORA2 strains.

reaction | equation | compartment | EC | gene rule | PMID
PSSAAI17: anteisoheptadecanoyl-CDPdiacylglycerol-serine O-phosphatidyltransferase | CDP-1,2-dianteisoheptadecanoylglycerol (14-methyl-hexadecanoyl, anteiso-C17) + L-serine => CMP + H+ + Phosphatidylserine (14-methyl-hexadecanoyl, anteiso-C17) | cytoplasm | 2.7.8.8 | PPUTGB1_RS23650 or PPUTGB1_RS11425 | -
PSDAI17: anteisoheptadecanoyl-phosphatidylserine decarboxylase | H+ + Phosphatidylserine (14-methyl-hexadecanoyl, anteiso-C17) => CO2 + Phosphatidylethanolamine (14-methyl-hexadecanoyl, anteiso-C17) | cytoplasm | 4.1.1.65 | PPUTGB1_RS25080 | -
G3PATI14: isotetradecanoyl-glycerol-3-phosphate O-acyltransferase | Glycerol 3-phosphate + H+ + fa1coa,Iso-C14:0 CoA Isotetradecanoyl-CoA => 1-isotetradecanoyl-sn-glycerol 3-phosphate (12-methyl-tridecanoyl, iso-C14) + CoA | cytoplasm | 2.3.1.15 | PPUTGB1_RS05765 or (PPUTGB1_RS02135 and PPUTGB1_RS07625) | -
ACOAAGPATI14: isotetradecanoyl-1-acylglycerol-3-phosphate O-acyltransferase | 1-isotetradecanoyl-sn-glycerol 3-phosphate (12-methyl-tridecanoyl, iso-C14) + fa1coa,Iso-C14:0 CoA Isotetradecanoyl-CoA => CoA + H+ + 1,2-diisotetradecanoyl-sn-glycerol 3-phosphate (12-methyl-tridecanoyl, iso-C14) | cytoplasm | 2.3.1.51 | PPUTGB1_RS22590 or PPUTGB1_RS00365 or PPUTGB1_RS07265 | -
DASYNI14: isotetradecanoyl-phosphatidate cytidylyltransferase | CTP + H+ + 1,2-diisotetradecanoyl-sn-glycerol 3-phosphate (12-methyl-tridecanoyl, iso-C14) => CDP-1,2-diisotetradecanoylglycerol (12-methyl-tridecanoyl, iso-C14) + Diphosphate | cytoplasm | 2.7.7.41 | PPUTGB1_RS05890 | -
PGSAI14: isotetradecanoyl-CDPdiacylglycerolsn-glycerol-3-phosphate 3-phosphatidyltransferase | CDP-1,2-diisotetradecanoylglycerol (12-methyl-tridecanoyl, iso-C14) + Glycerol 3-phosphate => CMP + H+ + Phosphatidylglycerophosphate (12-methyltridecanoyl, iso-C14) | cytoplasm | 2.7.8.5 | PPUTGB1_RS18545 | -
PGPPI14: isotetradecanoyl-Phosphatidylglycerophosphate phosphohydrolase | H2O + Phosphatidylglycerophosphate (12-methyltridecanoyl, iso-C14) => Phosphatidylglycerol (12-methyltridecanoyl, iso-C14) + phosphate | cytoplasm | 3.1.3.27 | PPUTGB1_RS02890 | -
PSSAI14: isotetradecanoyl-CDPdiacylglycerol-serine O-phosphatidyltransferase | CDP-1,2-diisotetradecanoylglycerol (12-methyl-tridecanoyl, iso-C14) + L-serine => CMP + H+ + Phosphatidylserine (12-methyl-tridecanoyl, iso-C14) | cytoplasm | 2.7.8.8 | PPUTGB1_RS23650 or PPUTGB1_RS11425 | -
PSDI14: isotetradecanoyl-phosphatidylserine decarboxylase | H+ + Phosphatidylserine (12-methyl-tridecanoyl, iso-C14) => CO2 + Phosphatidylethanolamine (12-methyl-tridecanoyl, iso-C14) | cytoplasm | 4.1.1.65 | PPUTGB1_RS25080 | -
G3PATI15: isopentadecanoyl-glycerol-3-phosphate O-acyltransferase | Glycerol 3-phosphate + H+ + fa3coa,Iso-C15:0 CoA Isopentadecanoyl-CoA => 1-isopentadecanoyl-sn-glycerol 3-phosphate (13-methyl-tetradecanoyl, iso-C15) + CoA | cytoplasm | 2.3.1.15 | PPUTGB1_RS05765 or (PPUTGB1_RS07625 and PPUTGB1_RS02135) | -
ACOAAGPATI15: isopentadecanoyl-1-acylglycerol-3-phosphate O-acyltransferase | 1-isopentadecanoyl-sn-glycerol 3-phosphate (13-methyl-tetradecanoyl, iso-C15) + fa3coa,Iso-C15:0 CoA Isopentadecanoyl-CoA => CoA + H+ + 1,2-diisopentadecanoyl-sn-glycerol 3-phosphate (13-methyl-tetradecanoyl, iso-C15) | cytoplasm | 2.3.1.51 | PPUTGB1_RS22590 or PPUTGB1_RS07265 or PPUTGB1_RS00365 | -
DASYNI15: isopentadecanoyl-phosphatidate cytidylyltransferase | CTP + H+ + 1,2-diisopentadecanoyl-sn-glycerol 3-phosphate (13-methyl-tetradecanoyl, iso-C15) => CDP-1,2-diisopentadecanoylglycerol (13-methyl-tetradecanoyl, iso-C15) + Diphosphate | cytoplasm | 2.7.7.41 | PPUTGB1_RS05890 | -
PGSAI15: isopentadecanoyl-CDPdiacylglycerolsn-glycerol-3-phosphate 3-phosphatidyltransferase | CDP-1,2-diisopentadecanoylglycerol (13-methyl-tetradecanoyl, iso-C15) + Glycerol 3-phosphate => CMP + H+ + Phosphatidylglycerophosphate (13-methyltetradecanoyl, iso-C15) | cytoplasm | 2.7.8.5 | PPUTGB1_RS18545 | -
PGPPI15: isopentadecanoyl-Phosphatidylglycerophosphate phosphohydrolase | H2O + Phosphatidylglycerophosphate (13-methyltetradecanoyl, iso-C15) => Phosphatidylglycerol (13-methyltetradecanoyl, iso-C15) + phosphate | cytoplasm | 3.1.3.27 | PPUTGB1_RS02890 | -
PSSAI15: isopentadecanoyl-CDPdiacylglycerol-serine O-phosphatidyltransferase | CDP-1,2-diisopentadecanoylglycerol (13-methyl-tetradecanoyl, iso-C15) + L-serine => CMP + H+ + Phosphatidylserine (13-methyl-tetradecanoyl, iso-C15) | cytoplasm | 2.7.8.8 | PPUTGB1_RS11425 or PPUTGB1_RS23650 | -
PSDI15: isopentadecanoyl-phosphatidylserine decarboxylase | H+ + Phosphatidylserine (13-methyl-tetradecanoyl, iso-C15) => CO2 + Phosphatidylethanolamine (13-methyl-tetradecanoyl, iso-C15) | cytoplasm | 4.1.1.65 | PPUTGB1_RS25080 | -
G3PATI16: isohexadecanoyl-glycerol-3-phosphate O-acyltransferase | Glycerol 3-phosphate + H+ + fa6coa,Iso-C16:0 CoA Isohexadecanoyl-CoA => 1-isohexadecanoyl-sn-glycerol 3-phosphate (14-methyl-pentadecanoyl, iso-C16) + CoA | cytoplasm | 2.3.1.15 | PPUTGB1_RS05765 or (PPUTGB1_RS07625 and PPUTGB1_RS02135) | -
ACOAAGPATI16: isohexadecanoyl-1-acylglycerol-3-phosphate O-acyltransferase | 1-isohexadecanoyl-sn-glycerol 3-phosphate (14-methyl-pentadecanoyl, iso-C16) + fa6coa,Iso-C16:0 CoA Isohexadecanoyl-CoA => CoA + H+ + 1,2-diisohexadecanoyl-sn-glycerol 3-phosphate (14-methyl-pentadecanoyl, iso-C16) | cytoplasm | 2.3.1.51 | PPUTGB1_RS07265 or PPUTGB1_RS00365 or PPUTGB1_RS22590 | -
DASYNI16: isohexadecanoyl-phosphatidate cytidylyltransferase | CTP + H+ + 1,2-diisohexadecanoyl-sn-glycerol 3-phosphate (14-methyl-pentadecanoyl, iso-C16) => CDP-1,2-diisohexadecanoylglycerol (14-methyl-pentadecanoyl, iso-C16) + Diphosphate | cytoplasm | 2.7.7.41 | PPUTGB1_RS05890 | -
PGSAI16: isohexadecanoyl-CDPdiacylglycerolsn-glycerol-3-phosphate 3-phosphatidyltransferase | CDP-1,2-diisohexadecanoylglycerol (14-methyl-pentadecanoyl, iso-C16) + Glycerol 3-phosphate => CMP + H+ + Phosphatidylglycerophosphate (14-methylpentadecanoyl, iso-C16) | cytoplasm | 2.7.8.5 | PPUTGB1_RS18545 | -
PGPPI16: isohexadecanoyl-Phosphatidylglycerophosphate phosphohydrolase | H2O + Phosphatidylglycerophosphate (14-methylpentadecanoyl, iso-C16) => Phosphatidylglycerol (14-methylpentadecanoyl, iso-C16) + phosphate | cytoplasm | 3.1.3.27 | PPUTGB1_RS02890 | -
PSSAI16: isohexadecanoyl-CDPdiacylglycerol-serine O-phosphatidyltransferase | CDP-1,2-diisohexadecanoylglycerol (14-methyl-pentadecanoyl, iso-C16) + L-serine => CMP + H+ + Phosphatidylserine (14-methyl-pentadecanoyl, iso-C16) | cytoplasm | 2.7.8.8 | PPUTGB1_RS11425 or PPUTGB1_RS23650 | -
PSDI16: isohexadecanoyl-phosphatidylserine decarboxylase | H+ + Phosphatidylserine (14-methyl-pentadecanoyl, iso-C16) => CO2 + Phosphatidylethanolamine (14-methyl-pentadecanoyl, iso-C16) | cytoplasm | 4.1.1.65 | PPUTGB1_RS25080 | -
G3PATI17: isoheptadecanoyl-glycerol-3-phosphate O-acyltransferase | Glycerol 3-phosphate + fa11coa, Iso-C17:0 CoA Isoheptadecanoyl-CoA => 1-isoheptadecanoyl-sn-glycerol 3-phosphate (15-methyl-hexadecanoyl, iso-C17) + CoA | cytoplasm | 2.3.1.15 | PPUTGB1_RS05765 or (PPUTGB1_RS02135 and PPUTGB1_RS07625) | -
ACOAAGPATI17: isoheptadecanoyl-1-acylglycerol-3-phosphate O-acyltransferase | 1-isoheptadecanoyl-sn-glycerol 3-phosphate (15-methyl-hexadecanoyl, iso-C17) + fa11coa, Iso-C17:0 CoA Isoheptadecanoyl-CoA => CoA + 1,2-diisoheptadecanoyl-sn-glycerol 3-phosphate (15-methyl-hexadecanoyl, iso-C17) | cytoplasm | 2.3.1.51 | PPUTGB1_RS07265 or PPUTGB1_RS00365 or PPUTGB1_RS22590 | -
DASYNI17: isoheptadecanoyl-phosphatidate cytidylyltransferase | CTP + H+ + 1,2-diisoheptadecanoyl-sn-glycerol 3-phosphate (15-methyl-hexadecanoyl, iso-C17) => CDP-1,2-diisoheptadecanoylglycerol (15-methyl-hexadecanoyl, iso-C17) + Diphosphate | cytoplasm | 2.7.7.41 | PPUTGB1_RS05890 | -
PGSAI17: isoheptadecanoyl-CDPdiacylglycerolsn-glycerol-3-phosphate 3-phosphatidyltransferase | CDP-1,2-diisoheptadecanoylglycerol (15-methyl-hexadecanoyl, iso-C17) + Glycerol 3-phosphate => CMP + H+ + Phosphatidylglycerophosphate (15-methyl-hexadecanoyl, iso-C17) | cytoplasm | 2.7.8.5 | PPUTGB1_RS18545 | -
PGPPI17: isoheptadecanoyl-Phosphatidylglycerophosphate phosphohydrolase | H2O + Phosphatidylglycerophosphate (15-methyl-hexadecanoyl, iso-C17) => Phosphatidylglycerol (15-methyl-hexadecanoyl, iso-C17) + phosphate | cytoplasm | 3.1.3.27 | PPUTGB1_RS02890 | -
PSSAI17: isoheptadecanoyl-CDPdiacylglycerol-serine O-phosphatidyltransferase | CDP-1,2-diisoheptadecanoylglycerol (15-methyl-hexadecanoyl, iso-C17) + L-serine => CMP + H+ + Phosphatidylserine (15-methyl-hexadecanoyl, iso-C17) | cytoplasm | 2.7.8.8 | PPUTGB1_RS23650 or PPUTGB1_RS11425 | -
PSDI17: isoheptadecanoyl-phosphatidylserine decarboxylase | H+ + Phosphatidylserine (15-methyl-hexadecanoyl, iso-C17) => CO2 + Phosphatidylethanolamine (15-methyl-hexadecanoyl, iso-C17) | cytoplasm | 4.1.1.65 | PPUTGB1_RS25080 | -
G3PD1: Glycerol-3-Phosphate Dehydrogenase (NAD) | Glycerol 3-phosphate + NAD+ <=> Dihydroxyacetone phosphate + H+ + NADH | cytoplasm | 1.1.1.94 | PPUTGB1_RS18905 | -
G3PD2: glycerol-3-phosphate dehydrogenase (NADP) | Glycerol 3-phosphate + NADP+ => Dihydroxyacetone phosphate + H+ + NADPH | cytoplasm | 1.1.1.94 | PPUTGB1_RS18905 | -
G3PD5: glycerol-3-phosphate dehydrogenase (ubiquinone-8) | Glycerol 3-phosphate + Ubiquinone-8 => Dihydroxyacetone phosphate + Ubiquinol-8 | cytoplasm | 1.1.99.5 | PPUTGB1_RS21960 | -
G3PD6: glycerol-3-phosphate dehydrogenase (menaquinone-8) | Glycerol 3-phosphate + Menaquinone 8 => Dihydroxyacetone phosphate + Menaquinol 8 | cytoplasm | 1.1.99.5 | PPUTGB1_RS21960 | -
G3PD7: glycerol-3-phosphate dehydrogenase (demethylmenaquinone-8) | 2-Demethylmenaquinone 8 + Glycerol 3-phosphate => 2-Demethylmenaquinol 8 + Dihydroxyacetone phosphate | cytoplasm | 1.1.99.5 | PPUTGB1_RS21960 | -
G3PD8i: glycerol 3 phosphate dehydrogenase FAD irreversible | FAD + Glycerol 3-phosphate => Dihydroxyacetone phosphate + FADH2 | cytoplasm | - | PPUTGB1_RS21960 | -
PSSA140: Phosphatidylserine syntase (n-C14:0) | CDP-1,2-ditetradecanoylglycerol + L-serine => CMP + H+ + phosphatidylserine (ditetradecanoyl, n-C14:0) | cytoplasm | 2.7.8.8 | PPUTGB1_RS23650 or PPUTGB1_RS11425 | -
PSD140: Phosphatidylserine decarboxylase (n-C14:0) | H+ + phosphatidylserine (ditetradecanoyl, n-C14:0) => CO2 + phosphatidylethanolamine (ditetradecanoyl, n-C14:0) | cytoplasm | 4.1.1.65 | PPUTGB1_RS25080 | -
CHCOAL: 6-carboxyhexanoate-CoA ligase | ATP + CoA + Pimelate => AMP + Pimeloyl-CoA + Diphosphate | cytoplasm | 6.2.1.14 | - | -
DAGK120: diacylglycerol kinase (n-C12:0) | 1,2-Diacyl-sn-glycerol (didodecanoyl, n-C12:0) + ATP => ADP + H+ + 1,2-didodecanoyl-sn-glycerol 3-phosphate | cytoplasm | 2.7.1.107 | PPUTGB1_RS06340 | -
DAGK140: diacylglycerol kinase (n-C14:0) | 1,2-Diacyl-sn-glycerol (ditetradecanoyl, n-C14:0) + ATP => ADP + H+ + 1,2-ditetradecanoyl-sn-glycerol 3-phosphate | cytoplasm | 2.7.1.107 | PPUTGB1_RS06340 | -
DAGK141: diacylglycerol kinase (n-C14:1) | 1,2-Diacyl-sn-glycerol (ditetradec-7-enoyl, n-C14:1) + ATP => ADP + H+ + 1,2-ditetradec-7-enoyl-sn-glycerol 3-phosphate | cytoplasm | 2.7.1.107 | PPUTGB1_RS06340 | -
DAGK160: diacylglycerol kinase (n-C16:0) | 1,2-Diacyl-sn-glycerol (dihexadecanoyl, n-C16:0) + ATP => ADP + H+ + 1,2-dihexadecanoyl-sn-glycerol 3-phosphate | cytoplasm | 2.7.1.107 | PPUTGB1_RS06340 | -
DAGK161: diacylglycerol kinase (n-C16:1) | 1,2-Diacyl-sn-glycerol (dihexadec-9-enoyl, n-C16:1) + ATP => ADP + H+ + 1,2-dihexadec-9-enoyl-sn-glycerol 3-phosphate | cytoplasm | 2.7.1.107 | PPUTGB1_RS06340 | -
DAGK180: diacylglycerol kinase (n-C18:0) | 1,2-Diacyl-sn-glycerol (dioctadecanoyl, n-C18:0) + ATP => ADP + H+ + 1,2-dioctadecanoyl-sn-glycerol 3-phosphate | cytoplasm | 2.7.1.107 | PPUTGB1_RS06340 | -
DAGK181: diacylglycerol kinase (n-C18:1) | 1,2-Diacyl-sn-glycerol (dioctadec-11-enoyl, n-C18:1) + ATP => ADP + H+ + 1,2-dioctadec-11-enoyl-sn-glycerol 3-phosphate | cytoplasm | 2.7.1.107 | PPUTGB1_RS06340 | -
GPDDA1: Glycerophosphodiester Phosphodiesterase (Glycerophosphocholine) | sn-Glycero-3-phosphocholine + H2O => Choline + Glycerol 3-phosphate + H+ | cytoplasm | 3.1.4.2, 3.1.4.46 | PPUTGB1_RS08695 | -
IAHDGK: anteisoheptadecanoyl-Diacylglycerol kinase | 1,2-Dianteisoheptadecanoyl-sn-glycerol + ATP => ADP + H+ + 1,2-dianteisoheptadecanoyl-sn-glycerol 3-phosphate (14-methyl-hexadecanoyl, anteiso-C17) | cytoplasm | 2.7.1.107 | PPUTGB1_RS06340 | -
IAPDGK: anteisopentadecanoyl-Diacylglycerol kinase | 1,2-Dianteisopentadecanoyl-sn-glycerol + ATP => ADP + H+ + 1,2-dianteisopentadecanoyl-sn-glycerol 3-phosphate (12-methyl-tetradecanoyl, anteiso-C15) | cytoplasm | 2.7.1.107 | PPUTGB1_RS06340 | -
IHDGK: isoheptadecanoyl-Diacylglycerol kinase | 1,2-Diisoheptadecanoyl-sn-glycerol + ATP => ADP + H+ + 1,2-diisoheptadecanoyl-sn-glycerol 3-phosphate (15-methyl-hexadecanoyl, iso-C17) | cytoplasm | 2.7.1.107 | PPUTGB1_RS06340 | -
IHXDGK: isohexadecanoyl-Diacylglycerol kinase | 1,2-Diisohexadecanoyl-sn-glycerol + ATP => ADP + H+ + 1,2-diisohexadecanoyl-sn-glycerol 3-phosphate (14-methyl-pentadecanoyl, iso-C16) | cytoplasm | 2.7.1.107 | PPUTGB1_RS06340 | -
IPDGK: isopentadecanoyl-Diacylglycerol kinase | 1,2-Diisopentadecanoyl-sn-glycerol + ATP => ADP + H+ + 1,2-diisopentadecanoyl-sn-glycerol 3-phosphate (13-methyl-tetradecanoyl, iso-C15) | cytoplasm | 2.7.1.107 | PPUTGB1_RS06340 | -
ITDGK: isotetradecanoyl-Diacylglycerol kinase | 1,2-Diisotetradecanoyl-sn-glycerol + ATP => ADP + H+ + 1,2-diisotetradecanoyl-sn-glycerol 3-phosphate (12-methyl-tridecanoyl, iso-C14) | cytoplasm | 2.7.1.107 | PPUTGB1_RS06340 | -
LPLIPAL1E120: Lysophospholipase L1 (2-acylglycerophosphoethanolamine, n-C12:0) | 1-Acyl-sn-glycero-3-phosphoethanolamine (n-C12:0) + H2O => laurate + sn-Glycero-3-phosphoethanolamine + H+ | cytoplasm | 3.1.1.5 | PPUTGB1_RS26340 or PPUTGB1_RS20505 | -
GPDDA2: Glycerophosphodiester phosphodiesterase (Glycerophosphoethanolamine) | sn-Glycero-3-phosphoethanolamine + H2O => Ethanolamine + Glycerol 3-phosphate + H+ | cytoplasm | 3.1.4.46 | PPUTGB1_RS08695 | -
LPLIPAL1E140: Lysophospholipase L1 (2-acylglycerophosphoethanolamine, n-C14:0) | 1-Acyl-sn-glycero-3-phosphoethanolamine (n-C14:0) + H2O => sn-Glycero-3-phosphoethanolamine + H+ + tetradecanoate (n-C14:0) | cytoplasm | 3.1.1.5 | PPUTGB1_RS26340 or PPUTGB1_RS20505 | -
LPLIPAL1E141: Lysophospholipase L1 (2-acylglycerophosphoethanolamine, n-C14:1) | 1-Acyl-sn-glycero-3-phosphoethanolamine (n-C14:1) + H2O => sn-Glycero-3-phosphoethanolamine + H+ + tetradecenoate (n-C14:1) | cytoplasm | 3.1.1.5 | PPUTGB1_RS20505 or PPUTGB1_RS26340 | -
LPLIPAL1E160: Lysophospholipase L1 (2-acylglycerophosphoethanolamine, n-C16:0) | 1-Acyl-sn-glycero-3-phosphoethanolamine (n-C16:0) + H2O => sn-Glycero-3-phosphoethanolamine + H+ + Hexadecanoate (n-C16:0) | cytoplasm | 3.1.1.5 | PPUTGB1_RS20505 or PPUTGB1_RS26340 | -
LPLIPAL1E161: Lysophospholipase L1 (2-acylglycerophosphoethanolamine, n-C16:1) | 1-Acyl-sn-glycero-3-phosphoethanolamine (n-C16:1) + H2O => sn-Glycero-3-phosphoethanolamine + H+ + Hexadecenoate (n-C16:1) | cytoplasm | 3.1.1.5 | PPUTGB1_RS20505 or PPUTGB1_RS26340 | -
LPLIPAL1E180: Lysophospholipase L1 (2-acylglycerophosphoethanolamine, n-C18:0) | 1-Acyl-sn-glycero-3-phosphoethanolamine (n-C18:0) + H2O => sn-Glycero-3-phosphoethanolamine + H+ + octadecanoate (n-C18:0) | cytoplasm | 3.1.1.5 | PPUTGB1_RS26340 or PPUTGB1_RS20505 | -
LPLIPAL1E181: Lysophospholipase L1 (2-acylglycerophosphoethanolamine, n-C18:1) | 1-Acyl-sn-glycero-3-phosphoethanolamine (n-C18:1) + H2O => sn-Glycero-3-phosphoethanolamine + H+ + octadecenoate (n-C18:1) | cytoplasm | 3.1.1.5 | PPUTGB1_RS20505 or PPUTGB1_RS26340 | -
LPLIPAL1G120: Lysophospholipase L1 (2-acylglycerophosphoglycerol, n-C12:0) | 1-Acyl-sn-glycero-3-phosphoglycerol (n-C12:0) + H2O => laurate + Glycerophosphoglycerol + H+ | cytoplasm | 3.1.1.5 | PPUTGB1_RS26340 or PPUTGB1_RS20505 | -
GPDDA4: Glycerophosphodiester phosphodiesterase (Glycerophosphoglycerol) | Glycerophosphoglycerol + H2O => Glycerol 3-phosphate + Glycerol + H+ | cytoplasm | 3.1.4.46 | PPUTGB1_RS08695 | -
LPLIPAL1G140: Lysophospholipase L1 (2-acylglycerophosphoglycerol, n-C14:0) | 1-Acyl-sn-glycero-3-phosphoglycerol (n-C14:0) + H2O => Glycerophosphoglycerol + H+ + tetradecanoate (n-C14:0) | cytoplasm | 3.1.1.5 | PPUTGB1_RS20505 or PPUTGB1_RS26340 | -
LPLIPAL1G141: Lysophospholipase L1 (2-acylglycerophosphoglycerol, n-C14:1) | 1-Acyl-sn-glycero-3-phosphoglycerol (n-C14:1) + H2O => Glycerophosphoglycerol + H+ + tetradecenoate (n-C14:1) | cytoplasm | 3.1.1.5 | PPUTGB1_RS20505 or PPUTGB1_RS26340 | -
LPLIPAL1G160: Lysophospholipase L1 (2-acylglycerophosphoglycerol, n-C16:0) | 1-Acyl-sn-glycero-3-phosphoglycerol (n-C16:0) + H2O => Glycerophosphoglycerol + H+ + Hexadecanoate (n-C16:0) | cytoplasm | 3.1.1.5 | PPUTGB1_RS20505 or PPUTGB1_RS26340 | -
LPLIPAL1G161: Lysophospholipase L1 (2-acylglycerophosphoglycerol, n-C16:1) | 1-Acyl-sn-glycero-3-phosphoglycerol (n-C16:1) + H2O => Glycerophosphoglycerol + H+ + Hexadecenoate (n-C16:1) | cytoplasm | 3.1.1.5 | PPUTGB1_RS20505 or PPUTGB1_RS26340 | -
LPLIPAL1G180: Lysophospholipase L1 (2-acylglycerophosphoglycerol, n-C18:0) | 1-Acyl-sn-glycero-3-phosphoglycerol (n-C18:0) + H2O => Glycerophosphoglycerol + H+ + octadecanoate (n-C18:0) | cytoplasm | 3.1.1.5 | PPUTGB1_RS20505 or PPUTGB1_RS26340 | -
LPLIPAL1G181: Lysophospholipase L1 (2-acylglycerophosphoglycerol, n-C18:1) | 1-Acyl-sn-glycero-3-phosphoglycerol (n-C18:1) + H2O => Glycerophosphoglycerol + H+ + octadecenoate (n-C18:1) | cytoplasm | 3.1.1.5 | PPUTGB1_RS26340 or PPUTGB1_RS20505 | -
LPLIPAL2A120: Lysophospholipase L2 (2-acylglycerophosphotidate, n-C12:0) | 2-dodecanoyl-sn-glycerol 3-phosphate + H2O => laurate + Glycerol 3-phosphate + 2 H+ | cytoplasm | 3.1.1.5 | PPUTGB1_RS26340 or PPUTGB1_RS20505 | -
LPLIPAL2A140: Lysophospholipase L2 (2-acylglycerophosphotidate, n-C14:0) | 2-tetradecanoyl-sn-glycerol 3-phosphate + H2O => Glycerol 3-phosphate + 2 H+ + tetradecanoate (n-C14:0) | cytoplasm | 3.1.1.5 | PPUTGB1_RS20505 or PPUTGB1_RS26340 | -
LPLIPAL2A141: Lysophospholipase L2 (2-acylglycerophosphotidate, n-C14:1) | 2-tetradec-7-enoyl-sn-glycerol 3-phosphate + H2O => Glycerol 3-phosphate + 2 H+ + tetradecenoate (n-C14:1) | cytoplasm | 3.1.1.5 | PPUTGB1_RS26340 or PPUTGB1_RS20505 | -
LPLIPAL2A160: Lysophospholipase L2 (2-acylglycerophosphotidate, n-C16:0) | 2-hexadecanoyl-sn-glycerol 3-phosphate + H2O => Glycerol 3-phosphate + 2 H+ + Hexadecanoate (n-C16:0) | cytoplasm | 3.1.1.5 | PPUTGB1_RS26340 or PPUTGB1_RS20505 | -
LPLIPAL2A161: Lysophospholipase L2 (2-acylglycerophosphotidate, n-C16:1) | 2-hexadec-9-enoyl-sn-glycerol 3-phosphate + H2O => Glycerol 3-phosphate + 2 H+ + Hexadecenoate (n-C16:1) | cytoplasm | 3.1.1.5 | PPUTGB1_RS20505 or PPUTGB1_RS26340 | -
LPLIPAL2A180: Lysophospholipase L2 (2-acylglycerophosphotidate, n-C18:0) | 2-octadecanoyl-sn-glycerol 3-phosphate + H2O => Glycerol 3-phosphate + 2 H+ + octadecanoate (n-C18:0) | cytoplasm | 3.1.1.5 | PPUTGB1_RS20505 or PPUTGB1_RS26340 | -
LPLIPAL2A181: Lysophospholipase L2 (2-acylglycerophosphotidate, n-C18:1) | 2-octadec-11-enoyl-sn-glycerol 3-phosphate + H2O => Glycerol 3-phosphate + 2 H+ + octadecenoate (n-C18:1) | cytoplasm | 3.1.1.5 | PPUTGB1_RS26340 or PPUTGB1_RS20505 | -
LPLIPAL2E120: Lysophospholipase L2 (2-acylglycerophosphoethanolamine, n-C12:0) | 2-Acyl-sn-glycero-3-phosphoethanolamine (n-C12:0) + H2O => laurate + sn-Glycero-3-phosphoethanolamine + H+ | cytoplasm | 3.1.1.5 | PPUTGB1_RS20505 or PPUTGB1_RS26340 | -
LPLIPAL2E140: Lysophospholipase L2 (2-acylglycerophosphoethanolamine, n-C14:0) | 2-Acyl-sn-glycero-3-phosphoethanolamine (n-C14:0) + H2O => sn-Glycero-3-phosphoethanolamine + H+ + tetradecanoate (n-C14:0) | cytoplasm | 3.1.1.5 | PPUTGB1_RS26340 or PPUTGB1_RS20505 | -
LPLIPAL2E141: Lysophospholipase L2 (2-acylglycerophosphoethanolamine, n-C14:1) | 2-Acyl-sn-glycero-3-phosphoethanolamine (n-C14:1) + H2O => sn-Glycero-3-phosphoethanolamine + H+ + tetradecenoate (n-C14:1) | cytoplasm | 3.1.1.5 | PPUTGB1_RS26340 or PPUTGB1_RS20505 | -
LPLIPAL2E160: Lysophospholipase L2 (2-acylglycerophosphoethanolamine, n-C16:0) | 2-Acyl-sn-glycero-3-phosphoethanolamine (n-C16:0) + H2O => sn-Glycero-3-phosphoethanolamine + H+ + Hexadecanoate (n-C16:0) | cytoplasm | 3.1.1.5 | PPUTGB1_RS26340 or PPUTGB1_RS20505 | -
LPLIPAL2E161: Lysophospholipase L2 (2-acylglycerophosphoethanolamine, n-C16:1) | 2-Acyl-sn-glycero-3-phosphoethanolamine (n-C16:1) + H2O => sn-Glycero-3-phosphoethanolamine + H+ + Hexadecenoate (n-C16:1) | cytoplasm | 3.1.1.5 | PPUTGB1_RS20505 or PPUTGB1_RS26340 | -
LPLIPAL2E180: Lysophospholipase L2 (2-acylglycerophosphoethanolamine, n-C18:0) | 2-Acyl-sn-glycero-3-phosphoethanolamine (n-C18:0) + H2O => sn-Glycero-3-phosphoethanolamine + H+ + octadecanoate (n-C18:0) | cytoplasm | 3.1.1.5 | PPUTGB1_RS20505 or PPUTGB1_RS26340 | -
LPLIPAL2E181: Lysophospholipase L2 (2-acylglycerophosphoethanolamine, n-C18:1) | 2-Acyl-sn-glycero-3-phosphoethanolamine (n-C18:1) + H2O => sn-Glycero-3-phosphoethanolamine + H+ + octadecenoate (n-C18:1) | cytoplasm | 3.1.1.5 | PPUTGB1_RS26340 or PPUTGB1_RS20505 | -
LPLIPAL2G120: Lysophospholipase L2 (2-acylglycerophosphoglycerol, n-C12:0) | 2-Acyl-sn-glycero-3-phosphoglycerol (n-C12:0) + H2O => laurate + Glycerophosphoglycerol + H+ | cytoplasm | 3.1.1.5 | PPUTGB1_RS20505 or PPUTGB1_RS26340 | -
LPLIPAL2G140: Lysophospholipase L2 (2-acylglycerophosphoglycerol, n-C14:0) | 2-Acyl-sn-glycero-3-phosphoglycerol (n-C14:0) + H2O => Glycerophosphoglycerol + H+ + tetradecanoate (n-C14:0) | cytoplasm | 3.1.1.5 | PPUTGB1_RS26340 or PPUTGB1_RS20505 | -
LPLIPAL2G141: Lysophospholipase L2 (2-acylglycerophosphoglycerol, n-C14:1) | 2-Acyl-sn-glycero-3-phosphoglycerol (n-C14:1) + H2O => Glycerophosphoglycerol + H+ + tetradecenoate (n-C14:1) | cytoplasm | 3.1.1.5 | PPUTGB1_RS20505 or PPUTGB1_RS26340 | -
LPLIPAL2G160: Lysophospholipase L2 (2-acylglycerophosphoglycerol, n-C16:0) | 2-Acyl-sn-glycero-3-phosphoglycerol (n-C16:0) + H2O => Glycerophosphoglycerol + H+ + Hexadecanoate (n-C16:0) | cytoplasm | 3.1.1.5 | PPUTGB1_RS26340 or PPUTGB1_RS20505 | -
LPLIPAL2G161: Lysophospholipase L2 (2-acylglycerophosphoglycerol, n-C16:1) | 2-Acyl-sn-glycero-3-phosphoglycerol (n-C16:1) + H2O => Glycerophosphoglycerol + H+ + Hexadecenoate (n-C16:1) | cytoplasm | 3.1.1.5 | PPUTGB1_RS20505 or PPUTGB1_RS26340 | -
LPLIPAL2G180: Lysophospholipase L2 (2-acylglycerophosphoglycerol, n-C18:0) | 2-Acyl-sn-glycero-3-phosphoglycerol (n-C18:0) + H2O => Glycerophosphoglycerol + H+ + octadecanoate (n-C18:0) | cytoplasm | 3.1.1.5 | PPUTGB1_RS20505 or PPUTGB1_RS26340 | -
LPLIPAL2G181: Lysophospholipase L2 (2-acylglycerophosphoglycerol, n-C18:1) | 2-Acyl-sn-glycero-3-phosphoglycerol (n-C18:1) + H2O => Glycerophosphoglycerol + H+ + octadecenoate (n-C18:1) | cytoplasm | 3.1.1.5 | PPUTGB1_RS20505 or PPUTGB1_RS26340 | -